Reactions with no subsystem in an organism or community that the file does not name (part 2 of 2)
Subsystem of m1 (kulaj/SBML.jl), a genome-scale metabolic model of an organism or community that the file does not name. It holds 513 reactions.

251. Antigen tracking (mw8d312b9c_a28f_4ab5_81d7_e414696604d5)
   →

252. Intracellular payload (mw42aa0bed_e827_4085_b1da_16b71bb773bc)
   →

253. Intracellular tracking (mwbaa366e7_d750_48d0_a4c7_2a4cb8e9699a)
   →

254. re adc 1a linker cleavage t (mwcc3df722_1bb8_4e08_821f_8c5c9d16085f)
   adc 1a 0b t → adc 0a 0b t + payload_t  (tumor)

255. re adc 0a binding (mwcde30274_a3ec_4bba_b652_7220ad516d97)
   ag surface t + adc 0a 0b t ⇌ adc 0a 0b 1ag  (tumor)

256. re adc 0a 1ag endocytosis cytoplasm (mw7d1a345e_6124_4336_9cfa_7fc9d4b3bc95)
   adc 0a 0b 1ag → ag surface t  (tumor)

257. re adc 7a binding (mw9497076f_1b3f_4a9d_bef4_12cd28dc1a1e)
   ag surface t + adc 7a 0b t ⇌ adc 7a 0b 1ag  (tumor)

258. re adc 7a 0b 1ag deactivation t (mw13bcf76b_9197_4de9_90db_97590921f42e)
   adc 7a 0b 1ag → adc 6a 0b 1ag  (tumor)

259. mw896bc66f_d101_405e_87cd_7fb2dab6a502
   ag surface t + adc 6a 0b t ⇌ adc 6a 0b 1ag  (tumor)

260. re adc 6a 0b 1ag linker cleavage t (mw768641d4_d3f5_4d67_8a72_8bc78337f942)
   adc 6a 0b 1ag → adc 5a 0b 1ag + payload_t  (tumor)

261. re adc 5a binding (mwff3b64a8_971c_4e5f_8b26_8f39245343aa)
   ag surface t + adc 5a 0b t ⇌ adc 5a 0b 1ag  (tumor)

262. re adc 5a 0b 1ag linker cleavage t (mwb3b9192a_d882_4df3_8fdc_611f34bb5f64)
   adc 5a 0b 1ag → adc 4a 0b 1ag + payload_t  (tumor)

263. re adc 4a binding (mwd1ba077e_83c7_4df8_9110_a43f87a8479c)
   ag surface t + adc 4a 0b t ⇌ adc 4a 0b 1ag  (tumor)

264. re adc 4a 0b 1ag deactivation t (mw1dba95db_7568_4776_a240_52fca772614a)
   adc 4a 0b 1ag → adc 3a 0b 1ag  (tumor)

265. re adc 3a binding (mw2a4e899b_66e4_4fef_bab7_7a182c233b09)
   ag surface t + adc 3a 0b t ⇌ adc 3a 0b 1ag  (tumor)

266. re adc 3a 0b 1ag linker cleavage t (mw4aff4695_3e8e_48ff_8723_15e7f59084a1)
   adc 3a 0b 1ag → adc 2a 0b 1ag + payload_t  (tumor)

267. re adc 2a 0b 1ag deactivation t (mwb64b5a74_b6a0_4c72_8cd8_21bf369cd70d)
   adc 2a 0b 1ag → adc 1a 0b 1ag  (tumor)

268. re adc 1a binding (mw64778cf2_5b40_4fe4_b572_89b30fb3cb09)
   ag surface t + adc 1a 0b t ⇌ adc 1a 0b 1ag  (tumor)

269. re adc 1a 0b 1ag linker cleavage t (mwa05b9d77_6713_4796_8f7b_21f75063268c)
   adc 1a 0b 1ag → adc 0a 0b 1ag + payload_t  (tumor)

270. re adc 0a 1ag binding (mwff364950_fd02_4a1e_a433_ac37a6b3f163)
   ag surface t + adc 0a 0b 1ag ⇌ adc 0a 0b 2ag  (tumor)

271. re adc 0a 2ag endocytosis cytoplasm (mwfd5d4dce_a0bc_4508_be0f_b765c120aab8)
   adc 0a 0b 2ag → 2 ag surface t  (tumor)

272. re adc 2a binding (mw748883c0_b488_42f4_a3b7_f915f671373b)
   ag surface t + adc 2a 0b t → adc 2a 0b 1ag  (tumor)

273. re adc 2a 0b 1ag linker cleavage t (mw27aa848e_27fc_445e_ac22_eb18c8059066)
   adc 2a 0b 1ag → adc 1a 0b 1ag + payload_t  (tumor)

274. re adc 1a 0b 1ag deactivation t (mw09dcb606_c83c_4719_aedc_ed98e865b30f)
   adc 1a 0b 1ag → adc 0a 0b 1ag  (tumor)

275. re adc 0a 1ag shed binding t (mw5a23ca3e_c1c8_407f_ba09_f02d5e378d52)
   adc 0a 0b 1ag + shed_t ⇌ adc 0a 1b 1ag  (tumor)

276. re adc 0a 1b binding t (mw0d88ebb4_d76c_4a0e_a5fb_7a9267a27f42)
   adc 0a 1b t + ag surface t ⇌ adc 0a 1b 1ag  (tumor)

277. re adc 0a 1b 1ag endocytosis cytoplasm (mw28c2b98e_243b_4d55_9a9c_94823d926215)
   adc 0a 1b 1ag → ag surface t  (tumor)

278. re antigen shedding t (mwc2a3ff98_4c1c_4ea3_b242_4f7632b0a575)
   ag surface t → shed_t  (tumor)

279. re adc 7a 1b shed binding t (mwcd787930_efe1_4dac_92f2_4faf5c4fc1f8)
   adc 7a 1b t + shed_t ⇌ adc 7a 2b t  (tumor)

280. re adc 7a 2b deactivation t (mw5f9a6f3e_4e26_48c3_aaa8_064544e96ae7)
   adc 7a 2b t → adc 6a 2b t  (tumor)

281. re adc 6a 1b shed binding t (mw79f3a6db_7545_4e18_8f4b_450f4fbeb242)
   adc 6a 1b t + shed_t ⇌ adc 6a 2b t  (tumor)

282. re adc 6a 2b deactivation t (mw9142b003_fc86_4506_9285_15602b336c54)
   adc 6a 2b t → adc 5a 2b t  (tumor)

283. re adc 5a 1b shed binding t (mw6b84eb2d_f9ce_474c_8bca_f9ef5829d5b0)
   adc 5a 1b t + shed_t ⇌ adc 5a 2b t  (tumor)

284. re adc 5a 2b deactivation t (mwd546676c_c644_41a4_aa48_e6b7045b1ac2)
   adc 5a 2b t → adc 4a 2b t  (tumor)

285. re adc 4a 1b shed binding t (mw802b6a35_00de_4dc7_8f9c_d792d5d4924f)
   adc 4a 1b t + shed_t ⇌ adc 4a 2b t  (tumor)

286. re adc 4a 2b deactivation t (mw1ff170e2_e176_43d1_90d9_b4b687b1d0e8)
   adc 4a 2b t → adc 3a 2b t  (tumor)

287. re adc 3a 1b shed binding t (mw2ce4c162_0a6b_4858_b1cf_c191aac1d00c)
   adc 3a 1b t + shed_t ⇌ adc 3a 2b t  (tumor)

288. re adc 3a 2b deactivation t (mw4b0df0e4_87f5_4aae_8a97_4b00fb1bcafe)
   adc 3a 2b t → adc 2a 2b t  (tumor)

289. re adc 2a 1b shed binding t (mwe62b3b5e_a850_4b6e_9ca5_719ff45e178a)
   adc 2a 1b t + shed_t ⇌ adc 2a 2b t  (tumor)

290. re adc 2a 2b deactivation t (mw9ef41dc2_f812_41de_8a2d_5f25bbbde4f5)
   adc 2a 2b t → adc 1a 2b t  (tumor)

291. re adc 1a 1b shed binding t (mw99eb4978_22c3_4ba0_a627_6a9155c68757)
   adc 1a 1b t + shed_t ⇌ adc 1a 2b t  (tumor)

292. re adc 1a 2b deactivation t (mw01eef06d_6947_4b8c_85a5_9651a6d3c4bb)
   adc 1a 2b t → adc 0a 2b t  (tumor)

293. re adc 0a 1b shed binding t (mw2eaec14a_7b70_4a2e_90f2_ca82d031fd05)
   adc 0a 1b t + shed_t ⇌ adc 0a 2b t  (tumor)

294. re adc 1a 2b linker cleavage t (mw576f7018_ef71_4060_9e90_ac58f49cefc3)
   adc 1a 2b t → adc 0a 2b t + payload_t  (tumor)

295. re adc 1a 2b clearance to payload t (mwdfe4a925_c4e4_46d5_b481_e3e4c779c9a5)
   adc 1a 2b t → payload_t  (tumor)

296. re adc 2a 2b linker cleavage t (mw3c121922_3a27_418a_acb3_7019ed9fc265)
   adc 2a 2b t → adc 1a 2b t + payload_t  (tumor)

297. re adc 2a 2b clearance to payload t (mw586fd7ec_f35a_49eb_b8c6_9c2c1a83008c)
   adc 2a 2b t → 2 payload_t  (tumor)

298. re adc 3a 2b linker cleavage t (mwaf8bb6eb_6a68_467e_bc21_96e8af4eaa73)
   adc 3a 2b t → adc 2a 2b t + payload_t  (tumor)

299. re adc 3a 2b clearance to payload t (mw4aed3ae3_4250_4b7b_a06a_9d7394ea4789)
   adc 3a 2b t → 3 payload_t  (tumor)

300. re adc 4a 2b linker cleavage t (mw74f200b9_34fd_4024_8b11_80fde78607ff)
   adc 4a 2b t → adc 3a 2b t + payload_t  (tumor)

301. re adc 4a 2b clearance to payload t (mwb516d876_f490_4f61_a2bb_1b90d53c0ee4)
   adc 4a 2b t → 4 payload_t  (tumor)

302. re adc 5a 2b linker cleavage t (mwfd045ec2_2d91_4609_9a4d_06da5e5c2ce5)
   adc 5a 2b t → adc 4a 2b t + payload_t  (tumor)

303. re adc 5a 2b clearance to payload t (mwd4d6a6a9_1cb9_4dd7_a6ce_b92f7255646f)
   adc 5a 2b t → 5 payload_t  (tumor)

304. re adc 6a 2b linker cleavage t (mw493eed84_8d38_4920_a517_6afff84e5eb4)
   adc 6a 2b t → adc 5a 2b t + payload_t  (tumor)

305. re adc 6a 2b clearance to payload t (mw2390171e_4fa2_429f_b6f3_f946fce79a2f)
   adc 6a 2b t → 6 payload_t  (tumor)

306. re adc 7a 2b linker cleavage t (mweefca37f_c5dd_4524_8af4_1a124b7c70f3)
   adc 7a 2b t → adc 6a 2b t + payload_t  (tumor)

307. re adc 7a 2b clearance to payload t (mwcf761441_50f0_4e6e_b6d5_099711b19b4d)
   adc 7a 2b t → 7 payload_t  (tumor)

308. re adc 7a 0b shed binding t (mwc11c4409_df91_4951_855e_f39126b2ca12)
   adc 7a 0b t + shed_t ⇌ adc 7a 1b t  (tumor)

309. re adc 7a 1b linker cleavage t (mwa0cc4e08_bc3d_444f_ad5d_87aa1a4538c8)
   adc 7a 1b t → payload_t + adc 6a 1b t  (tumor)

310. re adc 6a 1b linker cleavage t (mwb710ebf5_8cbc_46c8_9191_50f66eff5136)
   adc 6a 1b t → payload_t + adc 5a 1b t  (tumor)

311. re adc 5a 1b linker cleavage t (mwf85fd141_e805_45b5_b717_ff11be257395)
   adc 5a 1b t → payload_t + adc 4a 1b t  (tumor)

312. re adc 4a 1b linker cleavage t (mw5e46e842_29cb_4a24_9903_a71279c5f1c6)
   adc 4a 1b t → payload_t + adc 3a 1b t  (tumor)

313. re adc 3a 1b linker cleavage t (mwfdaf8474_f862_469b_881e_56bada7c6232)
   adc 3a 1b t → payload_t + adc 2a 1b t  (tumor)

314. re adc 2a 1b linker cleavage t (mw7dedfe7c_eded_42d6_ad06_65b5e5b259df)
   adc 2a 1b t → payload_t + adc 1a 1b t  (tumor)

315. re adc 1a 1b linker cleavage t (mwf4052000_18fe_4f31_89de_4dee07998e91)
   adc 1a 1b t → payload_t + adc 0a 1b t  (tumor)

316. re adc 0a 0b shed binding t (mw4cd03f82_9647_4bc7_ae14_9a82ab654281)
   shed_t + adc 0a 0b t ⇌ adc 0a 1b t  (tumor)

317. re adc 1a 1b deactivation t (mwb1b41b32_eda7_4d63_9118_bdd38d8f9aea)
   adc 1a 1b t → adc 0a 1b t  (tumor)

318. re adc 1a 0b shed binding t (mw8faa5c9f_0a7f_44b7_b22e_dcf807c879a3)
   shed_t + adc 1a 0b t ⇌ adc 1a 1b t  (tumor)

319. re adc 1a 1b binding t (mwe95bdf46_aafd_48b3_8c01_cd2835589b89)
   adc 1a 1b t + ag surface t ⇌ adc 1a 1b 1ag  (tumor)

320. re adc 1a 1b 1ag linker cleavage t (mwaa1ddd01_c7f6_432c_943a_f2e42be982b5)
   adc 1a 1b 1ag → adc 0a 1b 1ag + payload_t  (tumor)

321. re 0a 1b 1ag shed by death t (mw882d136a_f453_442a_8e04_4ae0a7ef35bc)
   adc 0a 1b 1ag → adc 0a 2b t  (tumor)

322. re complex 0a 1b 1ag shedding t (mwf38ba283_1ebf_4a60_aede_3087a065617f)
   adc 0a 1b 1ag → adc 0a 2b t  (tumor)

323. re adc 1a 1b 1ag deactivation t (mw34687951_3d23_4d41_93ad_0e10cc5742a9)
   adc 1a 1b 1ag → adc 0a 1b 1ag  (tumor)

324. re adc 1a 1ag shed binding t (mw56dfe00a_f687_4546_a7cc_d55aeb95fb48)
   adc 1a 0b 1ag + shed_t ⇌ adc 1a 1b 1ag  (tumor)

325. re 1a 1b 1ag surface shed by death t (mw0cd1f443_91e9_4b7c_a5ff_13ff18d25d77)
   adc 1a 1b 1ag → adc 1a 2b t  (tumor)

326. re complex 1a 1b 1ag shedding t (mw5ab6bceb_e085_4f5e_9c0d_99bcdb8f8a66)
   adc 1a 1b 1ag → adc 1a 2b t  (tumor)

327. re adc 1a 1b clearance to payload t (mw290d0bae_4672_4255_8c1e_7b37e691b201)
   adc 1a 1b t → payload_t  (tumor)

328. re adc 2a 1b deactivation t (mw0a94b557_dd07_4dfa_a24f_54d89a404119)
   adc 2a 1b t → adc 1a 1b t  (tumor)

329. re adc 2a 0b shed binding t (mw4f8bee83_683e_4e9d_a902_24d5e7d0b742)
   shed_t + adc 2a 0b t ⇌ adc 2a 1b t  (tumor)

330. re adc 2a 1b binding t (mwe28d37e0_cb16_468b_a8b3_13027edb65e2)
   adc 2a 1b t + ag surface t ⇌ adc 2a 1b 1ag  (tumor)

331. re adc 2a 1b 1ag linker cleavage t (mwe0d49b73_36f4_47fb_aa94_bb67e5c90289)
   adc 2a 1b 1ag → adc 1a 1b 1ag + payload_t  (tumor)

332. re adc 2a 1b 1ag deactivation t (mw756e741e_9bc9_4962_905d_c9a42050d7b3)
   adc 2a 1b 1ag → adc 1a 1b 1ag  (tumor)

333. re adc 2a 1ag shed binding t (mw48697e84_2270_4854_9a66_0693d4da88cc)
   adc 2a 0b 1ag + shed_t ⇌ adc 2a 1b 1ag  (tumor)

334. re 2a 1b 1ag shed by death t (mwdc837d6e_1f01_4f87_ac1b_6f35f149d3d8)
   adc 2a 1b 1ag → adc 2a 2b t  (tumor)

335. re complex 2a 1b 1ag shedding t (mwa13aedc3_9cc9_47e4_bd33_e60fbc6c70bc)
   adc 2a 1b 1ag → adc 2a 2b t  (tumor)

336. re adc 2a 1b clearance to payload t (mw3070b769_1ef6_43d1_a6c5_75e623e0f045)
   adc 2a 1b t → 2 payload_t  (tumor)

337. re adc 3a 1b deactivation t (mw63e631dd_02e8_4268_be8f_06561321af2c)
   adc 3a 1b t → adc 2a 1b t  (tumor)

338. re adc 3a 0b shed binding t (mw1ee42230_679d_451e_84f5_7c541f2a2e30)
   adc 3a 0b t + shed_t ⇌ adc 3a 1b t  (tumor)

339. re adc 3a 1b binding t (mw96aa7946_0dba_4699_bc08_f5aeab100ac1)
   adc 3a 1b t + ag surface t ⇌ adc 3a 1b 1ag  (tumor)

340. re adc 3a 1b 1ag linker cleavage t (mwcbe07110_25f0_45dd_8679_0da21906c7a7)
   adc 3a 1b 1ag → adc 2a 1b 1ag + payload_t  (tumor)

341. re adc 3a 1b 1ag deactivation t (mwe165edad_f4fb_4a88_abfa_3dbd141d0607)
   adc 3a 1b 1ag → adc 2a 1b 1ag  (tumor)

342. re adc 3a 1ag shed binding t (mweefde81f_4488_4340_87b5_753eff70e562)
   adc 3a 0b 1ag + shed_t ⇌ adc 3a 1b 1ag  (tumor)

343. re 3a 1b 1ag shed by death t (mwee8277b0_b615_4518_a0c7_83b25cff291f)
   adc 3a 1b 1ag → adc 3a 2b t  (tumor)

344. re complex 3a 1b 1ag shedding t (mw9f68604e_bb2a_43a9_b0e7_0a0b24bff782)
   adc 3a 1b 1ag → adc 3a 2b t  (tumor)

345. re adc 3a 1b clearance to payload t (mw66f1ff98_7d6c_49a0_b8e6_f88e07a9f4d1)
   adc 3a 1b t → 3 payload_t  (tumor)

346. re adc 4a 1b deactivation t (mwf89d6444_0045_45cd_a416_56081e81d216)
   adc 4a 1b t → adc 3a 1b t  (tumor)

347. re adc 4a 0b shed binding t (mwec816fc1_dc4d_46c8_8460_5838c0e80a06)
   shed_t + adc 4a 0b t ⇌ adc 4a 1b t  (tumor)

348. re adc 4a 1b binding t (mw64a3b782_9504_4d12_85fb_e607d817c692)
   adc 4a 1b t + ag surface t ⇌ adc 4a 1b 1ag  (tumor)

349. re adc 4a 1b 1ag linker cleavage t (mwf8e665e1_1e5d_476c_9c19_47c653ecba9f)
   adc 4a 1b 1ag → adc 3a 1b 1ag + payload_t  (tumor)

350. re adc 4a 1b 1ag deactivation t (mwb65565b3_e518_4116_a3f8_b7d88f621c2b)
   adc 4a 1b 1ag → adc 3a 1b 1ag  (tumor)

351. re adc 4a 1ag shed binding t (mw7a28001d_15ee_4746_b0a8_44eb21cb47fb)
   adc 4a 0b 1ag + shed_t ⇌ adc 4a 1b 1ag  (tumor)

352. re 4a 1b 1ag shed by death t (mweaa364ad_e5ac_41d5_8f06_643a3430b113)
   adc 4a 1b 1ag → adc 4a 2b t  (tumor)

353. re complex 4a 1b 1ag shedding t (mwd69e7bfd_a32e_4e27_aa1f_bb824eb9d806)
   adc 4a 1b 1ag → adc 4a 2b t  (tumor)

354. re adc 4a 1b clearance to payload t (mw7865017e_2e5b_48df_a303_56c15b659a31)
   adc 4a 1b t → 4 payload_t  (tumor)

355. re adc 5a 1b deactivation t (mwfd53e88b_6816_442e_ab6d_79fe4fb6f59e)
   adc 5a 1b t → adc 4a 1b t  (tumor)

356. re adc 5a 0b shed binding t (mw647b071c_7771_489a_813e_41e3ff07a1f4)
   adc 5a 0b t + shed_t ⇌ adc 5a 1b t  (tumor)

357. re adc 5a 1b binding t (mwbb20a72f_931f_44de_9330_af89fcd40c7f)
   adc 5a 1b t + ag surface t ⇌ adc 5a 1b 1ag  (tumor)

358. re adc 5a 1b 1ag linker cleavage t (mw9b8f5f8b_c893_4c2e_99b1_fcaf403140c0)
   adc 5a 1b 1ag → adc 4a 1b 1ag + payload_t  (tumor)

359. re adc 5a 1b 1ag deactivation t (mw027bb347_135f_4823_a77b_9d0757bbe27d)
   adc 5a 1b 1ag → adc 4a 1b 1ag  (tumor)

360. re adc 5a 1ag shed binding t (mw073866c5_5a46_4701_b951_1c12d57818d5)
   adc 5a 0b 1ag + shed_t ⇌ adc 5a 1b 1ag  (tumor)

361. re 5a 1b 1ag shed by death t (mwda2d014d_7669_4b2b_81a1_9e0b5b7a71bf)
   adc 5a 1b 1ag → adc 5a 2b t  (tumor)

362. re complex 5a 1b 1ag shedding t (mw528f9532_965c_4ea7_b951_656c18efecc5)
   adc 5a 1b 1ag → adc 5a 2b t  (tumor)

363. re adc 5a 1b clearance to payload t (mwda5bf9c2_9296_4ca0_93d3_33cec68c2786)
   adc 5a 1b t → 5 payload_t  (tumor)

364. re adc 6a 1b deactivation t (mw255d5efe_9e98_4a58_8b2e_1e36ee553c24)
   adc 6a 1b t → adc 5a 1b t  (tumor)

365. re adc 6a 0b shed binding t (mw600b8a12_f63f_457c_93d9_3bb916003685)
   shed_t + adc 6a 0b t ⇌ adc 6a 1b t  (tumor)

366. re adc 6a 1b binding t (mw5f7d9874_9c92_4948_899e_612f09ed4ff5)
   adc 6a 1b t + ag surface t ⇌ adc 6a 1b 1ag  (tumor)

367. re adc 6a 1b 1ag linker cleavage t (mwb48df74c_3fa2_454d_8117_70a3be504516)
   adc 6a 1b 1ag → adc 5a 1b 1ag + payload_t  (tumor)

368. re adc 6a 1b 1ag deactivation t (mw08cd39d3_1a86_4239_ae55_04a1600320cf)
   adc 6a 1b 1ag → adc 5a 1b 1ag  (tumor)

369. re adc 6a 1ag shed binding t (mw9eb06257_f800_4a1c_b87f_f86ea0932fdb)
   adc 6a 0b 1ag + shed_t ⇌ adc 6a 1b 1ag  (tumor)

370. re 6a 1b 1ag shed by death t (mw2754a1ae_3760_4126_b6fd_c7600e2b6e18)
   adc 6a 1b 1ag → adc 6a 2b t  (tumor)

371. re complex 6a 1b 1ag shedding t (mw66721370_89ad_4cf7_a1eb_f246176d4649)
   adc 6a 1b 1ag → adc 6a 2b t  (tumor)

372. re adc 6a 1b clearance to payload t (mw51129f2b_eee1_4caa_88f3_d104aa534c7a)
   adc 6a 1b t → 6 payload_t  (tumor)

373. re adc 7a 1b deactivation t (mw80bb4d93_9fd2_4470_99e6_39a5b03f2b73)
   adc 7a 1b t → adc 6a 1b t  (tumor)

374. re adc 7a 1b binding t (mwf3fb5d04_2ac5_471b_9d0e_5f5b6e9edb20)
   adc 7a 1b t + ag surface t ⇌ adc 7a 1b 1ag  (tumor)

375. re adc 7a 1b 1ag linker cleavage t (mw9318f699_a70d_4a88_985b_e267e7293fa3)
   adc 7a 1b 1ag → adc 6a 1b 1ag + payload_t  (tumor)

376. re adc 7a 1b 1ag deactivation t (mw4fbaf088_0ed5_4ae7_a47e_be061e54286e)
   adc 7a 1b 1ag → adc 6a 1b 1ag  (tumor)

377. re adc 7a 1ag shed binding t (mw6a2f0fb0_e8f2_4e55_82f7_154fd3d29aec)
   adc 7a 0b 1ag + shed_t ⇌ adc 7a 1b 1ag  (tumor)

378. re 7a 1b 1ag shed by death t (mw81b35134_4f14_43b1_a208_8adf7926fdd2)
   adc 7a 1b 1ag → adc 7a 2b t  (tumor)

379. re complex 7a 1b 1ag shedding t (mw3a061667_95b5_491c_931a_6b2449ad0daf)
   adc 7a 1b 1ag → adc 7a 2b t  (tumor)

380. re adc 7a 1b clearance to payload t (mwf7334ed3_a317_45c4_8bd2_722de4241050)
   adc 7a 1b t → 7 payload_t  (tumor)

381. re adc 8a 0b shed binding t (mw1f105d7e_ba63_46d8_9438_0ec246875db5)
   adc 8a 0b t + shed_t ⇌ adc 8a 1b t  (tumor)

382. re adc 8a 1b deactivation t (mwe9510450_640f_41f4_8301_9f237a9998b5)
   adc 8a 1b t → adc 7a 1b t  (tumor)

383. re adc 8a 1b linker cleavage t (mwbe7a30e1_48b2_4c4b_bc71_27404e72eefc)
   adc 8a 1b t → adc 7a 1b t + payload_t  (tumor)

384. re adc 8a 1b shed binding t (mw490e335e_f5f1_402d_b0e2_111ed9b68f8d)
   adc 8a 1b t + shed_t ⇌ adc 8a 2b t  (tumor)

385. re adc 8a 2b linker cleavage t (mw541529cf_5ac9_49ce_946a_d09cbf66322c)
   adc 8a 2b t → adc 7a 2b t + payload_t  (tumor)

386. re adc 8a 2b deactivation t (mw86974eaa_31c0_4e1e_8497_576c20f15ae7)
   adc 8a 2b t → adc 7a 2b t  (tumor)

387. re adc 8a 2b clearance to payload t (mw2739bd75_7bd3_40cb_82b1_d3c3f43fdcdb)
   adc 8a 2b t → 8 payload_t  (tumor)

388. re adc 8a 1b binding t (mw464fe587_def3_40f6_a29b_1519ce249c1f)
   adc 8a 1b t + ag surface t ⇌ adc 8a 1b 1ag  (tumor)

389. re adc 8a 1b 1ag linker cleavage t (mwc7a15e7b_bac3_4ab0_a49f_1685e7ac7b3b)
   adc 8a 1b 1ag → adc 7a 1b 1ag + payload_t  (tumor)

390. re adc 8a 1b 1ag t (mwdf4d5255_0a6f_4fcf_b714_88d446cde655)
   adc 8a 1b 1ag → adc 7a 1b 1ag  (tumor)

391. re adc 8a 1ag shed binding t (mwae8f9864_aecf_425f_acaa_3cee19b3b019)
   adc 8a 0b 1ag + shed_t ⇌ adc 8a 1b 1ag  (tumor)

392. re 8a 1b 1ag shed by death t (mw046ac5c3_2b6d_4fb5_ade1_b2e24c405e6b)
   adc 8a 1b 1ag → adc 8a 2b t  (tumor)

393. re complex 8a 1b 1ag shedding t (mw0e78b798_6f52_4c00_b7e0_e9ab6a9bd21d)
   adc 8a 1b 1ag → adc 8a 2b t  (tumor)

394. re adc 8a 1b clearance to payload t (mw078a26b7_d1c4_450b_a753_ee10f40ae0ef)
   adc 8a 1b t → 8 payload_t  (tumor)

395. re adc 7a 1ag binding (mwc5729cce_08b3_46b8_a02e_28ea16298c34)
   ag surface t + adc 7a 0b 1ag ⇌ adc 7a 0b 2ag  (tumor)

396. re adc 7a 2ag linker cleavage (mw172d786f_30b8_4891_925d_298886b3f5db)
   adc 7a 0b 2ag → adc 6a 0b 2ag + payload_t  (tumor)

397. re adc 6a 1ag binding (mwfbc68c39_bf6d_4924_9ab0_a0dd055e41da)
   ag surface t + adc 6a 0b 1ag ⇌ adc 6a 0b 2ag  (tumor)

398. re adc 6a 0b 2ag deactivation (mwdfd4909e_7e42_4de8_9423_d081015f6741)
   adc 6a 0b 2ag → adc 5a 0b 2ag  (tumor)

399. re adc 5a 1ag binding (mw3d73be87_8967_40cd_84fc_2f31b45e86d9)
   ag surface t + adc 5a 0b 1ag ⇌ adc 5a 0b 2ag  (tumor)

400. re adc 5a 0b 2ag deactivation (mwc0478e41_930d_41c5_9ff6_6770f7665c53)
   adc 5a 0b 2ag → adc 4a 0b 2ag  (tumor)

401. re adc 4a 1ag binding (mw3148bf17_f1e3_4a1e_8cbc_5a7986b6b61d)
   ag surface t + adc 4a 0b 1ag ⇌ adc 4a 0b 2ag  (tumor)

402. re adc 4a 0b 2ag deactivation (mw86493c68_5fae_4fdd_953b_e3e9d36a55a1)
   adc 4a 0b 2ag → adc 3a 0b 2ag  (tumor)

403. re adc 3a 1ag binding (mw99f00a97_5881_4f56_b513_793e93fa0c7c)
   ag surface t + adc 3a 0b 1ag ⇌ adc 3a 0b 2ag  (tumor)

404. re adc 3a 0b 2ag deactivation (mwc7914d50_ddc8_407f_a5e0_5430d08eafcf)
   adc 3a 0b 2ag → adc 2a 0b 2ag  (tumor)

405. re adc 2a 1ag binding (mwa4f92d17_0c38_4bb3_a07d_1e921f43cd4e)
   ag surface t + adc 2a 0b 1ag ⇌ adc 2a 0b 2ag  (tumor)

406. re adc 2a 0b 2ag deactivation (mw8014422b_99f9_46a1_900c_fd89bf6c5083)
   adc 2a 0b 2ag → adc 1a 0b 2ag  (tumor)

407. re adc 1a 1ag binding (mw7c4738eb_0064_41bb_ad83_4ecc7215bd16)
   ag surface t + adc 1a 0b 1ag ⇌ adc 1a 0b 2ag  (tumor)

408. re adc 1a 0b 2ag deactivation (mwbe0abee4_3c81_4213_a3b5_486cdc63a4c8)
   adc 1a 0b 2ag → adc 0a 0b 2ag  (tumor)

409. re complex 0a 2ag shedding t (mw019382a6_5b23_4556_ac11_ab1ead4e423a)
   adc 0a 0b 2ag → adc 0a 1b 1ag  (tumor)

410. re 0a 0b 2ag shed by death t (mw6fce6803_62ba_48a6_9511_f8b5bc799b61)
   adc 0a 0b 2ag → adc 0a 2b t  (tumor)

411. re 0a 0b 2ag released by death t (mw14069c39_2674_40ee_b804_2b21c1a3ff77)
   adc 0a 0b 2ag → adc 0a 0b t  (tumor)

412. re complex 0a 2ag shedding2 t (mwe848b5a3_50ea_4821_8a79_627d7931183e)
   adc 0a 0b 2ag → adc 0a 2b t  (tumor)

413. re adc 1a 2ag linker cleavage (mwc208642c_62d8_492a_b4d3_977abad1fe59)
   adc 1a 0b 2ag → adc 0a 0b 2ag + payload_t  (tumor)

414. re complex 1a 2ag shedding t (mwab6ecc15_e58e_40a7_9b38_f3190cf27687)
   adc 1a 0b 2ag → adc 1a 1b 1ag  (tumor)

415. re 1a 0b 2ag shed by death t (mw557064fb_4a55_452f_843e_d78f4f1ad81c)
   adc 1a 0b 2ag → adc 1a 2b t  (tumor)

416. re 1a 0b 2ag released by death t (mw8fd323c9_06ee_4d81_b42a_e92226ad8591)
   adc 1a 0b 2ag → adc 1a 0b t  (tumor)

417. re adc 1a deactivation t (mw9f111bd1_5367_48a2_bf0c_0ffaec05d676)
   adc 1a 0b t → adc 0a 0b t  (tumor)

418. re adc 1a 0b clearance to payload t (mwc5310e4f_05a2_4a69_b07e_569c01ddc12c)
   adc 1a 0b t → payload_t  (tumor)

419. re complex 1a 2ag shedding2 t (mwf9e8175c_35fa_407d_918a_dc6ed69b1426)
   adc 1a 0b 2ag → adc 1a 2b t  (tumor)

420. re adc 2a 2ag linker cleavage (mwb04683a7_00b7_4aff_ac04_00fbde8fb58b)
   adc 2a 0b 2ag → adc 1a 0b 2ag + payload_t  (tumor)

421. re complex 2a 2ag shedding t (mw2d8786af_ce58_41e0_9e0f_5fba223707cb)
   adc 2a 0b 2ag → adc 2a 1b 1ag  (tumor)

422. re 2a 0b 2ag shed by death t (mw12c7b082_9d8d_4462_887a_1a53755dae74)
   adc 2a 0b 2ag → adc 2a 2b t  (tumor)

423. re 2a 0b 2ag released by death t (mwa6786be0_eaf3_4fb5_b8cf_4a586fd9e28e)
   adc 2a 0b 2ag → adc 2a 0b t  (tumor)

424. re adc 2a linker cleavage t (mwe28ca225_05b6_4bd8_9ea3_0cd497e79afa)
   adc 2a 0b t → adc 1a 0b t + payload_t  (tumor)

425. re adc 2a deactivation t (mw43f2a8c8_f1b8_48b3_9a3d_765e10b271cd)
   adc 2a 0b t → adc 1a 0b t  (tumor)

426. re adc 2a 0b clearance to payload t (mw26187750_524e_416d_a77a_c373595b3db4)
   adc 2a 0b t → 2 payload_t  (tumor)

427. re complex 2a 2ag shedding2 t (mwa6a07049_63c7_40a0_9b4e_d3307b32c8dd)
   adc 2a 0b 2ag → adc 2a 2b t  (tumor)

428. re adc 3a 2ag linker cleavage (mw3d2b0201_f5c2_454f_92b2_91b3783d36e5)
   adc 3a 0b 2ag → adc 2a 0b 2ag + payload_t  (tumor)

429. re complex 3a 2ag shedding t (mwa322a856_8950_4e35_b7a3_c91fde1bf8f2)
   adc 3a 0b 2ag → adc 3a 1b 1ag  (tumor)

430. re 3a 0b 2ag shed by death t (mw8f8d0242_bb42_4197_8f90_86b0aa51fd04)
   adc 3a 0b 2ag → adc 3a 2b t  (tumor)

431. re 3a 0b 2ag released by death t (mwaae5dee7_7710_4d4a_8801_a4af10b8802c)
   adc 3a 0b 2ag → adc 3a 0b t  (tumor)

432. re adc 3a linker cleavage t (mw8886ad1d_a646_4107_b10a_5b0d8d9c07c9)
   adc 3a 0b t → adc 2a 0b t + payload_t  (tumor)

433. re adc 3a deactivation t (mwf219b0db_954b_4260_9cd4_8f72602766d6)
   adc 3a 0b t → adc 2a 0b t  (tumor)

434. re adc 3a 0b clearance to payload t (mw9e64ce5b_d339_4a4a_bc2f_3ee828c17557)
   adc 3a 0b t → 3 payload_t  (tumor)

435. re complex 3a 2ag shedding2 t (mw4e22d38d_3946_4ebd_926d_2af57bff5db0)
   adc 3a 0b 2ag → adc 3a 2b t  (tumor)

436. re adc 4a 2ag linker cleavage (mw0a2ab792_c4df_4ac2_8b7a_3b65103a94b8)
   adc 4a 0b 2ag → adc 3a 0b 2ag + payload_t  (tumor)

437. re complex 4a 2ag shedding t (mw454ef165_d1b6_4c76_91f7_e640e6bf3c10)
   adc 4a 0b 2ag → adc 4a 1b 1ag  (tumor)

438. re 4a 0b 2ag shed by death t (mw1a6c764d_13c6_4a8e_b156_720a20a48484)
   adc 4a 0b 2ag → adc 4a 2b t  (tumor)

439. re 4a 0b 2ag released by death t (mweaa3d331_6bc8_419b_abf5_f53dad6dd429)
   adc 4a 0b 2ag → adc 4a 0b t  (tumor)

440. re adc 4a linker cleavage t (mw82845991_eae0_447b_926d_8ac9f70e5eba)
   adc 4a 0b t → adc 3a 0b t + payload_t  (tumor)

441. re adc 4a deactivation t (mwdddb5333_c992_4b03_8db6_a8aef1e1247a)
   adc 4a 0b t → adc 3a 0b t  (tumor)

442. re adc 4a 0b clearance to payload t (mw8952b9c3_f0ad_4012_af29_045872885f11)
   adc 4a 0b t → 4 payload_t  (tumor)

443. re complex 4a 2ag shedding2 t (mwd93e41fb_817a_4506_93a3_17c709f023d7)
   adc 4a 0b 2ag → adc 4a 2b t  (tumor)

444. re adc 5a 2ag linker cleavage (mw2330f395_7f18_4e01_954d_9a8edfa43f70)
   adc 5a 0b 2ag → adc 4a 0b 2ag + payload_t  (tumor)

445. re complex 5a 2ag shedding t (mwaf0b6c9d_5ebe_4944_abe0_82280c21146b)
   adc 5a 0b 2ag → adc 5a 1b 1ag  (tumor)

446. re 5a 0b 2ag shed by death t (mw5eaba823_0dba_4546_87ef_49124c805bc8)
   adc 5a 0b 2ag → adc 5a 2b t  (tumor)

447. re 5a 0b 2ag released by death t (mw370eb4e3_c23c_473a_914a_59da6ef8b15b)
   adc 5a 0b 2ag → adc 5a 0b t  (tumor)

448. re adc 5a linker cleavage t (mwad28710a_e6c1_45f6_93f4_5f488664b02d)
   adc 5a 0b t → adc 4a 0b t + payload_t  (tumor)

449. re adc 5a deactivation t (mwbe606216_250e_43dd_a40b_5e6bd9e2a9cc)
   adc 5a 0b t → adc 4a 0b t  (tumor)

450. re adc 5a 0b clearance to payload t (mw80a835f6_36df_4f2e_a432_e3303067990e)
   adc 5a 0b t → 5 payload_t  (tumor)

451. re complex 5a 2ag shedding2 t (mwcea83dc8_f1d6_43ff_a34d_7e81483ff0ca)
   adc 5a 0b 2ag → adc 5a 2b t  (tumor)

452. re adc 6a 2ag linker cleavage (mwf60bf3a0_a76d_4ec9_9b6c_465e3d4322d5)
   adc 6a 0b 2ag → adc 5a 0b 2ag + payload_t  (tumor)

453. re complex 6a 2ag shedding t (mwa49e250f_badb_47a2_b2bd_03b4d5db5aa7)
   adc 6a 0b 2ag → adc 6a 1b 1ag  (tumor)

454. re 6a 0b 2ag shed by death t (mwb3717281_454b_47e0_b432_b407954c6a44)
   adc 6a 0b 2ag → adc 6a 2b t  (tumor)

455. re 6a 0b 2ag released by death t (mw92fb7a2f_88c6_4967_85aa_09ff8e05e892)
   adc 6a 0b 2ag → adc 6a 0b t  (tumor)

456. re adc 6a linker cleavage t (mw8e7222b1_8182_4ac3_8cc8_803082efc056)
   adc 6a 0b t → adc 5a 0b t + payload_t  (tumor)

457. re adc 6a deactivation t (mwe3fcf171_8d7d_4c03_813f_b8d96ff5d0d2)
   adc 6a 0b t → adc 5a 0b t  (tumor)

458. re adc 6a 0b clearance to payload t (mw91be2b1b_f8bb_4ec6_848e_df64e87f4b00)
   adc 6a 0b t → 6 payload_t  (tumor)

459. re complex 6a 2ag shedding2 t (mwd33bee19_ce9d_4af4_945d_2b181e1a1c1f)
   adc 6a 0b 2ag → adc 6a 2b t  (tumor)

460. re adc 7a 0b 2ag deactivation (mwdac4c8d2_dda3_4dc4_b136_d290eae64949)
   adc 7a 0b 2ag → adc 6a 0b 2ag  (tumor)

461. re complex 7a 2ag shedding t (mw3275f25d_dd04_419a_bc7e_d0b649a229cd)
   adc 7a 0b 2ag → adc 7a 1b 1ag  (tumor)

462. re 7a 0b 2ag shed by death t (mweeaaa404_678f_46d9_81e6_425d20707773)
   adc 7a 0b 2ag → adc 7a 2b t  (tumor)

463. re 7a 0b 2ag released by death t (mw8f9b8283_cab2_4a6c_bf0a_00c6adfcbc79)
   adc 7a 0b 2ag → adc 7a 0b t  (tumor)

464. re adc 7a linker cleavage t (mw6101309d_a243_467e_950a_d7a25913e0d5)
   adc 7a 0b t → adc 6a 0b t + payload_t  (tumor)

465. re adc 7a deactivation t (mwac9dfb6a_d8ab_4dc5_81c1_8c75a594b752)
   adc 7a 0b t → adc 6a 0b t  (tumor)

466. re adc 7a 0b clearance to payload t (mwf7fec238_b3d3_4ed4_a905_6d0cb2a3f94a)
   adc 7a 0b t → 7 payload_t  (tumor)

467. re complex 7a 2ag shedding2 t (mw55dec520_4c1b_4f56_ba2d_f8498a92dc2c)
   adc 7a 0b 2ag → adc 7a 2b t  (tumor)

468. re adc 8a binding (mw4902f9e6_3c2a_4dde_af63_280f108e0f53)
   adc 8a 0b t + ag surface t ⇌ adc 8a 0b 1ag  (tumor)

469. re adc 8a 0b 1ag deactivation t (mwfe2093f5_6032_43c9_ad82_d4b8a51bdf8b)
   adc 8a 0b 1ag → adc 7a 0b 1ag  (tumor)

470. re adc 7a 0b 1ag linker cleavage t (mwa66b476e_947c_4535_8ff9_eb634133cf06)
   adc 7a 0b 1ag → adc 6a 0b 1ag + payload_t  (tumor)

471. re adc 6a 0b 1ag deactivation t (mw10e1ad18_e42d_417e_8d10_3074d48aa0a8)
   adc 6a 0b 1ag → adc 5a 0b 1ag  (tumor)

472. re adc 5a 0b 1ag deactivation t (mw5d49e90d_ddb8_47ca_b1f7_6445323f912b)
   adc 5a 0b 1ag → adc 4a 0b 1ag  (tumor)

473. re adc 4a 0b 1ag linker cleavage t (mw0187c6e0_1559_4ff3_99bb_fef9cc245699)
   adc 4a 0b 1ag → adc 3a 0b 1ag + payload_t  (tumor)

474. re adc 3a 0b 1ag deactivation t (mwc50ab81f_26ae_43fd_895d_f0a1fe9bbc84)
   adc 3a 0b 1ag → adc 2a 0b 1ag  (tumor)

475. re complex 2a 1ag shedding t (mw8fe7363f_2e4a_4d98_9a7b_290c1cccdcdc)
   adc 2a 0b 1ag → adc 2a 1b t  (tumor)

476. re 2a 0b 1ag released by death t (mw5f5bdfa2_ebb5_4025_b6c1_33d26eaa5af6)
   adc 2a 0b 1ag → adc 2a 0b t  (tumor)

477. re 2a 0b 1ag shed by death t (mwc322a26d_62c8_4e46_ac37_93d372ea6ce2)
   adc 2a 0b 1ag → adc 2a 1b t  (tumor)

478. re complex 3a 1ag shedding t (mw9aa0a8ad_8f76_4b40_a247_3523cec0a259)
   adc 3a 0b 1ag → adc 3a 1b t  (tumor)

479. re 3a 0b 1ag released by death t (mw4a10321f_b2ba_4da1_9705_c321af04fde2)
   adc 3a 0b 1ag → adc 3a 0b t  (tumor)

480. re 3a 0b 1ag shed by death t (mw35d73eae_2893_472d_8630_aa361064df95)
   adc 3a 0b 1ag → adc 3a 1b t  (tumor)

481. re complex 4a 1ag shedding t (mw8f42c5e2_9019_465d_87dc_1db01aa10361)
   adc 4a 0b 1ag → adc 4a 1b t  (tumor)

482. re 4a 0b 1ag released by death t (mwf2365ff9_191f_4269_a7e4_6aeee57003b3)
   adc 4a 0b 1ag → adc 4a 0b t  (tumor)

483. re 4a 0b 1ag shed by death t (mw84935c74_c635_41f0_a51e_0735f6c3c6ea)
   adc 4a 0b 1ag → adc 4a 1b t  (tumor)

484. re complex 5a 1ag shedding t (mw7637dc50_e6b1_4d47_b509_1cc3dd3a14c0)
   adc 5a 0b 1ag → adc 5a 1b t  (tumor)

485. re 5a 0b 1ag released by death t (mwba4d6481_752e_449f_b960_e3cd30809628)
   adc 5a 0b 1ag → adc 5a 0b t  (tumor)

486. re 5a 0b 1ag shed by death t (mw65813e6c_5671_48cf_8c30_eb0946175036)
   adc 5a 0b 1ag → adc 5a 1b t  (tumor)

487. re complex 6a 1ag shedding t (mwdc70ae78_839b_4921_9d8c_de05bb331649)
   adc 6a 0b 1ag → adc 6a 1b t  (tumor)

488. re 6a 0b 1ag released by death t (mw6507bdea_b40e_4593_abd5_300a692fcb94)
   adc 6a 0b 1ag → adc 6a 0b t  (tumor)

489. re 6a 0b 1ag shed by death t (mw733a27ee_34ca_430f_a401_6d16656d5e6c)
   adc 6a 0b 1ag → adc 6a 1b t  (tumor)

490. re complex 7a 1ag shedding t (mw2636ce83_fa4b_4b86_bc74_09de070fa716)
   adc 7a 0b 1ag → adc 7a 1b t  (tumor)

491. re 7a 0b 1ag released by death t (mw7554fe31_83c9_47a4_a9cb_adc06db9e7a3)
   adc 7a 0b 1ag → adc 7a 0b t  (tumor)

492. re 7a 0b 1ag shed by death t (mw550b1729_30c1_4cb0_8b1c_89a1e4fafabe)
   adc 7a 0b 1ag → adc 7a 1b t  (tumor)

493. re adc 8a 0b 1ag linker cleavage t (mwcf3ba0ca_9f32_4c06_9305_5be6949c19ae)
   adc 8a 0b 1ag → payload_t + adc 7a 0b 1ag  (tumor)

494. re adc 8a 1ag binding (mw2501dd7f_455f_4d12_a3ea_e770a646627e)
   ag surface t + adc 8a 0b 1ag ⇌ adc 8a 0b 2ag  (tumor)

495. re adc 8a 0b 2ag deactivation (mwbc359a04_c4a4_4cf0_aa12_f7ab608dd82e)
   adc 8a 0b 2ag → adc 7a 0b 2ag  (tumor)

496. re adc 8a 2ag linker cleavage (mwc68d2d70_b1ed_42bf_ab9f_af0fdd6d527d)
   adc 8a 0b 2ag → adc 7a 0b 2ag + payload_t  (tumor)

497. re complex 8a 2ag shedding t (mwd569f0bf_46d5_456f_81cc_388f88b63db9)
   adc 8a 0b 2ag → adc 8a 1b 1ag  (tumor)

498. re 8a 0b 2ag shed by death t (mwb69c4531_7bbb_4002_a14c_6306afee7d40)
   adc 8a 0b 2ag → adc 8a 2b t  (tumor)

499. re 8a 0b 2ag released by death t (mw05f9735c_b32c_49d5_8054_ee72e0ad45d8)
   adc 8a 0b 2ag → adc 8a 0b t  (tumor)

500. re adc 8a linker cleavage t (mw5a624c7e_8535_4859_b424_513f620ee8c1)
   adc 8a 0b t → adc 7a 0b t + payload_t  (tumor)

501. re adc 8a deactivation t (mw1e641ad6_e589_4add_af3c_ec93de27b05d)
   adc 8a 0b t → adc 7a 0b t  (tumor)

502. re adc 8a 0b clearance to payload t (mwe20e6204_816c_4c08_b362_8dc52fcc7284)
   adc 8a 0b t → 8 payload_t  (tumor)

503. re complex 8a 2ag shedding2 t (mw8d9493fd_fa53_4d7c_b40c_8c55bbf58495)
   adc 8a 0b 2ag → adc 8a 2b t  (tumor)

504. re complex 8a 1ag shedding t (mwe6bf1c59_6a76_4d8e_b94f_5fa09e4229b3)
   adc 8a 0b 1ag → adc 8a 1b t  (tumor)

505. re 8a 0b 1ag released by death t (mw3c4e3ba7_3dce_455b_b0eb_8a620e3befac)
   adc 8a 0b 1ag → adc 8a 0b t  (tumor)

506. re 8a 0b 1ag shed by death t (mwfe7b985c_02e5_4e26_b7c1_66fbcedc0924)
   adc 8a 0b 1ag → adc 8a 1b t  (tumor)

507. re free antigen surface released by death t (mw89463659_ea1e_4414_818e_822ad8b64510)
   ag surface t → shed_t  (tumor)

508. re complex 8a 0ag shedding t (mw43b6ed20_6ba6_4cfe_b54d_3490735b52f3)
   adc 0a 0b 1ag → adc 0a 1b t  (tumor)

509. re 0a 0b 1ag released by death t (mw1b5a4e2d_9ad6_453a_8261_674befbec6d6)
   adc 0a 0b 1ag → adc 0a 0b t  (tumor)

510. re 0a 0b 1ag shed by death t (mw6c4a148f_9edb_465b_8ef3_c48763dd01be)
   adc 0a 0b 1ag → adc 0a 1b t  (tumor)

511. re complex 1a 1ag shedding t (mw46706b7f_2a16_4dff_8420_6ec6ea5ad9d9)
   adc 1a 0b 1ag → adc 1a 1b t  (tumor)

512. re 1a 0b 1ag released by death t (mwe71eb062_cb33_4d79_82c2_15e569a142bd)
   adc 1a 0b 1ag → adc 1a 0b t  (tumor)

513. re 1a 0b 1ag shed by death t (mw047ffba7_a9ec_4e73_9e4c_b8d33eda048a)
   adc 1a 0b 1ag → adc 1a 1b t  (tumor)